Organism: Escherichia coli (strain UTI89 / UPEC)
Category: Metabolite Pathway / Metabolic
Propagated by homology from SMP0631204

Summary:
Phospholipids are membrane components in E. coli. The major phospholipids of E. coli are phosphatidylethanolamine, phosphatidylglycerol, and cardiolipin. All phospholipids contain sn-glycerol-3-phosphate esterified with fatty acids at the sn-1 and sn-2 positions. The reaction starts from a glycerone phosphate (dihydroxyacetone phosphate) produced in glycolysis. The glycerone phosphate is transformed into an sn-glycerol 3-phosphate (glycerol 3 phosphate) by NADPH-driven glycerol-3-phosphate dehydrogenase. sn-Glycerol 3-phosphate is transformed to a 1-acyl-sn-glycerol 3-phosphate (lysophosphatidic acid). This can be achieved by an sn-glycerol-3-phosphate acyltransferase that interacts either with a long-chain acyl-CoA or with an acyl-[acp]. The 1-acyl-sn-glycerol 3-phosphate is transformed into a 1,2-diacyl-sn-glycerol 3-phosphate (phosphatidic acid) through a 1-acylglycerol-3-phosphate O-acyltransferase. This compound is then converted into a CPD-diacylglycerol through a CTP phosphatidate cytididyltransferase. CPD-diacylglycerol can be transformed either into an L-1-phosphatidylserine or an L-1-phosphatidylglycerol-phosphate through a phosphatidylserine synthase or a phosphatidylglycerophosphate synthase, respectively. The L-1-phosphatidylserine transforms into L-1-phosphatidylethanolamine through a phosphatidylserine decarboxylase. On the other hand, L-1-phosphatidylglycerol-phosphate gets transformed into an L-1-phosphatidyl-glycerol through a phosphatidylglycerophosphatase. These 2 products combine to produce a cardiolipin and an ethanolamine. The L-1 phosphatidyl-glycerol can also interact with cardiolipin synthase resulting in a glycerol and a cardiolipin.

References:
PMID 16585510

Pathway: Cardiolipin Biosynthesis CL(14:0(3-OH)/19:iso/14:0(3-OH)/19:iso) (SMP0669841)